Model Exported from COBRA Toolbox (emilpaulitz/PCM): MetaCyc:L-valine biosynthesis
Organism: Arabidopsis thaliana
5 reactions and 10 genes.

- alpha-Ketoglutarate, 2-Oxoglutarate + L-Valine <-> Glutamate + 3-Methyl-2-oxobutanoate in the chloroplast. L-Valine:2-oxoglutarate aminotransferase (EC 2.6.1.42), encoded by LOC125202709.
- (R)-2,3-dihydroxy-3-methylbutanoate <-> H2O, water + 3-Methyl-2-oxobutanoate in the chloroplast. (R)-2,3-Dihydroxy-3-methylbutanoate hydro-lyase (EC 4.2.1.9), encoded by LOC125196398 or lcl_NC_062970.1_prot_XP_047950849.1_5680.
- 2 Pyruvate + H+, proton -> CO2, carbon dioxide + 2-Acetolactate in the chloroplast. pyruvate:pyruvate acetaldehydetransferase (decarboxylating); (EC 2.2.1.6), encoded by LOC125188672 or LOC125195690 or LOC125215422.
- NADPH + H+, proton + 2-Acetolactate <-> NADP+ + (R)-2,3-dihydroxy-3-methylbutanoate in the chloroplast. 2,3-Dihydroxy-3-methylbutanoate:NADP+ oxidoreductase (isomerizing) (EC 1.1.1.86), encoded by LOC125186869 or LOC125196074 or lcl_NC_062969.1_prot_XP_047939302.1_399 or lcl_NC_062970.1_prot_XP_047950394.1_6641.
- NADP+ + (R)-2,3-dihydroxy-3-methylbutanoate <-> NADPH + H+, proton + 2-Acetolactate in the chloroplast. (R)-2,3-dihydroxy-3-methylbutanoate:NADP+ oxidoreductase (isomerizing) (EC 1.1.1.86), encoded by LOC125186869 or LOC125196074 or lcl_NC_062969.1_prot_XP_047939302.1_399 or lcl_NC_062970.1_prot_XP_047950394.1_6641.

Genes: LOC125188672, LOC125195690, LOC125215422, LOC125202709, LOC125186869, LOC125196074, lcl_NC_062969.1_prot_XP_047939302.1_399, lcl_NC_062970.1_prot_XP_047950394.1_6641, LOC125196398, lcl_NC_062970.1_prot_XP_047950849.1_5680